One subsystem of unknown_taxon_SEED_model (freiburgermsu/CommScores), a genome-scale metabolic model of an organism or community that the file does not name: 5 reactions and 14 genes.
The model file names no subsystems; reactions are grouped by the subsystem or pathway that their identifiers have in BiGG, VMH, KEGG or MetaCyc, so a group may be only a fragment of its pathway.

reaction | equation | compartment | EC | gene rule | PMID
ammonium-hydroxide:NADP+ oxidoreductase | 3 NADH + 5 H+ + Nitrite → 2 H2O + 3 NAD + NH3 | cytosol | 1.6.6.-, 1.7.1.15, 1.7.1.4 | (PH_S13_assembly.RAST.CDS.2974 or PH_S13_assembly.RAST.CDS.2974_mRNA) and (PH_S13_assembly.RAST.CDS.2973 or PH_S13_assembly.RAST.CDS.2973_mRNA) | -
carbonate hydro lyase carbon dioxide forming | H+ + H2CO3 ⇌ H2O + CO2 | cytosol | 4.2.1.1 | PH_S13_assembly.RAST.CDS.264 or PH_S13_assembly.RAST.CDS.264_mRNA or PH_S13_assembly.RAST.CDS.3174 or PH_S13_assembly.RAST.CDS.3174_mRNA or PH_S13_assembly.RAST.CDS.4526 or PH_S13_assembly.RAST.CDS.4526_mRNA or PH_S13_assembly.RAST.CDS.5089 or PH_S13_assembly.RAST.CDS.5089_mRNA | -
Nitrite reductase NADPH | 3 NADPH + 5 H+ + Nitrite → 2 H2O + 3 NADP + NH3 | cytosol | 1.7.1.4 | (PH_S13_assembly.RAST.CDS.2974 or PH_S13_assembly.RAST.CDS.2974_mRNA) and (PH_S13_assembly.RAST.CDS.2973 or PH_S13_assembly.RAST.CDS.2973_mRNA) | -
Cyanate C-N-lyase | H+ + H2CO3 + Cyanate ⇌ CO2 + Carbamate | cytosol | 4.2.1.104 | PH_S13_assembly.RAST.CDS.265 or PH_S13_assembly.RAST.CDS.265_mRNA | -
carbamate hydro-lyase | 2 H+ + Carbamate → CO2 + NH3 | cytosol | 3.5.1.110, 4.2.1.104 | PH_S13_assembly.RAST.CDS.265 or PH_S13_assembly.RAST.CDS.265_mRNA | -

Genes: PH_S13_assembly.RAST.CDS.2974, PH_S13_assembly.RAST.CDS.2974_mRNA, PH_S13_assembly.RAST.CDS.2973, PH_S13_assembly.RAST.CDS.2973_mRNA, PH_S13_assembly.RAST.CDS.265, PH_S13_assembly.RAST.CDS.265_mRNA, PH_S13_assembly.RAST.CDS.264, PH_S13_assembly.RAST.CDS.264_mRNA, PH_S13_assembly.RAST.CDS.3174, PH_S13_assembly.RAST.CDS.3174_mRNA, PH_S13_assembly.RAST.CDS.4526, PH_S13_assembly.RAST.CDS.4526_mRNA, PH_S13_assembly.RAST.CDS.5089, PH_S13_assembly.RAST.CDS.5089_mRNA

Subsystem: Nitrogen metabolism